Starch and sucrose metabolism - Mesomycoplasma hyopneumoniae 7422
KEGG pathway mhyo00500
Organism: Mesomycoplasma hyopneumoniae 7422 (Prokaryotes > Bacteria > Mycoplasmatota > Mesomycoplasma)
The steps and any description are KEGG's general ones. This genome's genes are matched to them by orthology.
Class: Metabolism > Carbohydrate metabolism

## Reactions
  Starch => D-Glucose 1-phosphate. Starch + Orthophosphate <=> Amylose + D-Glucose 1-phosphate (R02111, EC 2.4.1.1). Catalysed by pullulanase: pulA (MHL_3104).
  D-Glucose => D-Glucose 6-phosphate. ATP + D-Glucose <=> ADP + D-Glucose 6-phosphate (R00299, EC 2.7.1.2). Catalysed by glucokinase: MHL_3109.
  D-Glucose 6-phosphate <=> D-Fructose 6-phosphate (R00771, EC 5.3.1.9). Catalysed by glucose-6-phosphate isomerase: pgiB (MHL_3151).
